AGORA 1.03 Peptostreptococcus anaerobius DSM 2949: Terpenoid backbone biosynthesis
Organism: Peptostreptococcus anaerobius DSM 2949
13 reactions and 8 genes.

1. 1-deoxy-D-xylulose 5-phosphate synthase, EC 2.2.1.7
   Glyceraldehyde 3-phosphate + H+ + pyruvate → CO2 + 1-deoxy-D-xylulose 5-phosphate  (cytosol)
   Genes: 1122950.3.peg.1437

2. 1-deoxy-D-xylulose reductoisomerase, reversible
   1-deoxy-D-xylulose 5-phosphate + H+ + NADPH ⇌ 2-C-methyl-D-erythritol 4-phosphate + NADP+  (cytosol)
   Genes: g.29656.CDS.958

3. 2-C-methyl-D-erythritol 4-phosphate cytidylyltransferase, EC 2.7.7.60
   2-C-methyl-D-erythritol 4-phosphate + CTP + H+ → 4-(cytidine 5-diphospho)-2-C-methyl-D-erythritol + Diphosphate  (cytosol)
   Genes: g.29656.CDS.1784

4. 4-(cytidine 5-diphospho)-2-C-methyl-D-erythritol kinase, EC 2.7.1.148
   4-(cytidine 5-diphospho)-2-C-methyl-D-erythritol + ATP → 2-phospho-4-(cytidine 5-diphospho)-2-C-methyl-D-erythritol + ADP + H+  (cytosol)
   Genes: g.29656.CDS.379

5. 2-C-methyl-D-erythritol 2,4-cyclodiphosphate synthase, EC 4.6.1.12
   2-phospho-4-(cytidine 5-diphospho)-2-C-methyl-D-erythritol → 2-C-methyl-D-erythritol 2,4-cyclodiphosphate + CMP  (cytosol)
   Genes: g.29656.CDS.1900

6. 2C-methyl-D-erythritol 2,4 cyclodiphosphate dehydratase
   2-C-methyl-D-erythritol 2,4-cyclodiphosphate + NADH → 1-hydroxy-2-methyl-2-(E)-butenyl 4-diphosphate + H2O + NAD+  (cytosol)
   Genes: g.29656.CDS.709

7. 1-hydroxy-2-methyl-2-(E)-butenyl 4-diphosphate reductase (dmpp), EC 1.17.1.2
   1-hydroxy-2-methyl-2-(E)-butenyl 4-diphosphate + H+ + NADH → Dimethylallyl diphosphate + H2O + NAD+  (cytosol)
   Genes: g.29656.CDS.1330

8. 4-hydroxy-3-methylbut-2-enyl diphosphate reductase (NADP), reversible
   1-hydroxy-2-methyl-2-(E)-butenyl 4-diphosphate + H+ + NADPH ⇌ Dimethylallyl diphosphate + H2O + NADP+  (cytosol)
   Genes: g.29656.CDS.1330

9. 1-hydroxy-2-methyl-2-(E)-butenyl 4-diphosphate reductase (ipdp), EC 1.17.1.2
   1-hydroxy-2-methyl-2-(E)-butenyl 4-diphosphate + H+ + NADH → H2O + Isopentenyl diphosphate + NAD+  (cytosol)
   Genes: g.29656.CDS.1330

10. geranylgeranyltranstransferase, EC 2.5.1.81
   2-trans,6-trans,10-trans-geranylgeranyl diphosphate(3-) + Isopentenyl diphosphate → all-trans-Pentaprenyl diphosphate + Diphosphate  (cytosol)
   Genes: g.29656.CDS.1242

11. trans-pentaprenyltranstransferase, EC 2.5.1.-
   Isopentenyl diphosphate + all-trans-Pentaprenyl diphosphate → all-trans-Hexaprenyl diphosphate + Diphosphate  (cytosol)
   Genes: g.29656.CDS.1242

12. trans-hexaprenyltranstransferase, EC 2.5.1.-
   all-trans-Hexaprenyl diphosphate + Isopentenyl diphosphate → all-trans-Heptaprenyl diphosphate + Diphosphate  (cytosol)
   Genes: unknown gene and g.29656.CDS.1242

13. isopentenyl-diphosphateNAD(P)+ oxidoreductase
   1-hydroxy-2-methyl-2-(E)-butenyl 4-diphosphate + H+ + NADPH → H2O + Isopentenyl diphosphate + NADP+  (cytosol)
   Genes: g.29656.CDS.1330

Genes: g.29656.CDS.379, g.29656.CDS.1330, g.29656.CDS.958, 1122950.3.peg.1437, g.29656.CDS.1242, g.29656.CDS.709, g.29656.CDS.1900, g.29656.CDS.1784